SRR9205772.asm1 (Gibbons-Lab/2021_microbiome_course_data): Citric Acid Cycle
Organism: an organism or community that the file does not name
16 reactions and 21 genes.
The model file names no subsystems; reactions are grouped by the subsystem or pathway that their identifiers have in BiGG, VMH, KEGG or MetaCyc, so a group may be only a fragment of its pathway.

- CoA + S Succinyldihydrolipoamide => Dihydrolipoamide + Succinyl-CoA in the cytosol. Oxoglutarate dehydrogenase (dihydrolipoamide S-succinyltransferase) (EC 2.3.1.61), encoded by k141_122_218.
- ATP + CoA + Succinate <=> ADP + Phosphate + Succinyl-CoA in the cytosol. Succinyl-CoA synthetase (ADP-forming) (EC 6.2.1.5), encoded by k141_31_120 or (k141_98_118 and k141_98_119).
- FADH2 + Fumarate => FAD + Succinate in the cytosol. FRD (EC 1.3.5.1), encoded by k141_31_114.
- Fumarate + Menaquinol 8 => Menaquinone 8 + Succinate in the cytosol. Fumarate reductase, encoded by k141_31_114.
- 2-Demethylmenaquinol 8 + Fumarate => 2-Demethylmenaquinone 8 + Succinate in the cytosol. Fumarate reductase (EC 1.3.99.1), encoded by k141_31_114.
- Fumarate + H2O <=> L-Malate in the cytosol. Fumarase (EC 4.2.1.2), encoded by k141_125_11 or k141_88_20.
- L-Malate + NAD+ <=> H+ + NADH + Oxaloacetate in the cytosol. Malate dehydrogenase (EC 1.1.1.299, 1.1.1.37), encoded by k141_17_66.
- Acetyl-CoA + H2O + Oxaloacetate => Citrate + CoA + H+ in the cytosol. Citrate synthase (EC 2.3.3.1, 2.3.3.16, 2.3.3.3), encoded by k141_121_87.
- Citrate <=> Isocitrate in the cytosol. Aconitate hydratase (EC 4.2.1.3), encoded by k141_121_85 or (k141_49_26 and k141_49_27).
- Cis-Aconitate + H2O <=> Isocitrate in the cytosol. Aconitase (half-reaction B, Isocitrate hydro-lyase) (EC 4.2.1.3), encoded by k141_121_85.
- Isocitrate + NADP+ <=> 2-Oxoglutarate + CO2 + NADPH in the cytosol. Isocitrate dehydrogenase (NADP) (EC 1.1.1.42), encoded by k141_121_86.
- 2-Oxoglutarate + CoA + NAD+ => CO2 + NADH + Succinyl-CoA in the cytosol. 2-Oxogluterate dehydrogenase (EC 1.2.1.52, 1.2.4.2, 1.8.1.4, 2.3.1.61), encoded by k141_31_116 or k141_54_22 or (k141_122_218 and k141_122_220) or (k141_122_218 and k141_31_116).
- 2-Oxoglutarate + CoA + 2 Oxidized ferredoxin => CO2 + 2 Reduced ferredoxin + H+ + Succinyl-CoA in the cytosol. MNXR84838, encoded by k141_22_85 and k141_22_86.
- 2-Oxoglutarate + H+ => CO2 + Succinic semialdehyde in the cytosol. 2 oxoglutarate decarboxylase (EC 4.1.1.71), encoded by k141_123_7 or k141_124_213.
- Citrate <=> Cis-Aconitate + H2O in the cytosol. Aconitase (half-reaction A, Citrate hydro-lyase) (EC 4.2.1.3), encoded by k141_121_85.
- FADH2 + Fumarate => FAD + Succinate in the cytosol. Succinate dehydrogenase (EC 1.3.5.1), encoded by k141_31_114 or k141_80_107.